Glutamine, Glutamate, Aspartate and Asparagine Biosynthesis in Geobacillus kaustophilus HTA426
Subsystem of Geobacillus_kaustophilus_HTA426_SEED_model (yw595/SEED), a genome-scale metabolic model of Geobacillus kaustophilus HTA426. It holds 8 reactions and 13 genes.

1. L-Glutamine amidohydrolase, EC 3.5.1.38
   H2O + L-Glutamine => NH3 + L-Glutamate  (cytosol)
   Genes: peg.974

2. L-Glutamate:ammonia ligase (ADP-forming), EC 6.3.1.2
   ATP + NH3 + L-Glutamate => ADP + Phosphate + L-Glutamine + H+  (cytosol)
   Genes: (peg.176) or (peg.486)

3. L-aspartate:L-glutamine amido-ligase (AMP-forming), EC 6.3.5.4
   H2O + ATP + L-Aspartate + L-Glutamine => PPi + AMP + L-Glutamate + L-Asparagine  (cytosol)
   Genes: (peg.1274) or (peg.1674)

4. L-Glutamate racemase, EC 5.1.1.3
   L-Glutamate <=> D-Glutamate  (cytosol)
   Genes: peg.2823

5. L-Glutamate:NAD+ oxidoreductase (deaminating), EC 1.4.1.2
   H2O + NAD + L-Glutamate <=> NADH + NH3 + 2-Oxoglutarate + H+  (cytosol)
   Genes: (peg.1045) or (peg.1487)

6. L-Aspartate:2-oxoglutarate aminotransferase, EC 2.6.1.1
   2-Oxoglutarate + L-Aspartate <=> L-Glutamate + Oxaloacetate  (cytosol)
   Genes: (peg.1136) or (peg.2550)

7. L-Glutamate:NADP+ oxidoreductase (transaminating), EC 1.4.1.13
   NADP + 2 L-Glutamate <=> NADPH + 2-Oxoglutarate + L-Glutamine + H+  (cytosol)
   Genes: peg.280 and peg.281

8. L-Asparagine amidohydrolase, EC 3.5.1.38
   H2O + L-Asparagine => NH3 + L-Aspartate  (cytosol)
   Genes: peg.1043